output_orthofinder_from_ec042 (PaulineGHG/aucomana): L-Ndelta-acetylornithine biosynthesis
Organism: an organism or community that the file does not name
3 reactions and 3 genes.

1. glutamate 5-kinase (GLUTKIN-RXN)
   L-glutamate + ATP → γ-L-glutamyl 5-phosphate + ADP  (cytosol)
   Genes: EcHS_A0269

2. gamma-glutamyl phosphate reductase (GLUTSEMIALDEHYDROG-RXN)
   γ-L-glutamyl 5-phosphate + NADPH + H+ → NADP+ + L-glutamate-5-semialdehyde + phosphate  (cytosol)
   Genes: EcHS_A0270

3. bifunctional protein PutA [includes: proline dehydrogenase; delta-1-pyrroline-5-carboxylate dehydrogenase] (RXN-14903)
   an electron-transfer quinone + L-proline → an electron-transfer quinol + H+ + (S)-1-pyrroline-5-carboxylate  (cytosol)
   Genes: EcHS_A1129